AGORA2 Escherichia coli DEC1B: O-glycan degradation
Organism: Escherichia coli DEC1B
5 reactions and 3 genes.

1. GD1b synthase
   CMP-N-acetyl-beta-neuraminate(2-) + ganglioside GM1 ⇌ CMP + GD1b + H+  (cytosol)
   Genes: WP_000347214.1 or BC88_RS21675

2. GD2 synthase
   N-Acetyl-D-galactosaminyl-1,4-beta-N-acetylneuraminyl-2,3-alpha-D- galactosyl-1,4-beta-D-glucosylceramide + CMP-N-acetyl-beta-neuraminate(2-) ⇌ CMP + GD2 + H+  (cytosol)
   Genes: BC88_RS21675 or WP_000347214.1

3. GQ1 synthase
   CMP-N-acetyl-beta-neuraminate(2-) + GT1a ⇌ CMP + GQ1 + H+  (cytosol)
   Genes: BC88_RS21675 or WP_000347214.1

4. GT1b synthase
   CMP-N-acetyl-beta-neuraminate(2-) + N-acetylneuraminosyl-D-galactosyl-N-acetyl-D-galactosaminyl-(N-acetylneuraminosyl)-D-galactosyl-D-glucosylceramide dianion ⇌ CMP + GT1b + H+  (cytosol)
   Genes: WP_000347214.1 or BC88_RS21675

5. Sialidase, Cytosol (Neu2)
   GT1b + H2O → N-acetylneuraminate + GD1b  (cytosol)
   Genes: WP_000871489.1

Genes: WP_000347214.1, BC88_RS21675, WP_000871489.1